One subsystem of Model Exported from COBRA Toolbox (davissineath/oncovirus-hpv), a genome-scale metabolic model of an organism or community that the file does not name: 1466 reactions and 234 genes (part 6 of 9).
The model file names no subsystems; reactions are grouped by the subsystem or pathway that their identifiers have in BiGG, VMH, KEGG or MetaCyc, so a group may be only a fragment of its pathway.

reaction | equation | compartment | EC | gene rule | PMID
Major Facilitator(MFS) TCDB:2.A.1.13.1 | butyrate [extracellular space] + all-trans-retinoate [cytoplasm] <-> butyrate [cytoplasm] + all-trans-retinoate [extracellular space] | several | - | - | -
Major Facilitator(MFS) TCDB:2.A.1.13.1 | (R)-3-hydroxybutyrate [cytoplasm] + butyrate [extracellular space] <-> (R)-3-hydroxybutyrate [extracellular space] + butyrate [cytoplasm] | several | - | HGNC:10922 | -
Major Facilitator(MFS) TCDB:2.A.1.13.1 | (R)-3-hydroxybutyrate [cytoplasm] + formate [extracellular space] <-> (R)-3-hydroxybutyrate [extracellular space] + formate [cytoplasm] | several | - | HGNC:10922 | -
Major Facilitator(MFS) TCDB:2.A.1.13.1 | (R)-3-hydroxybutyrate [cytoplasm] + propionate [extracellular space] <-> (R)-3-hydroxybutyrate [extracellular space] + propionate [cytoplasm] | several | - | HGNC:10922 | -
Major Facilitator(MFS) TCDB:2.A.1.13.1 | (R)-3-hydroxybutyrate [cytoplasm] + (S)-lactate [extracellular space] <-> (R)-3-hydroxybutyrate [extracellular space] + (S)-lactate [cytoplasm] | several | - | HGNC:10922 | -
Major Facilitator(MFS) TCDB:2.A.1.13.1 | (R)-3-hydroxybutyrate [cytoplasm] + all-trans-retinoate [extracellular space] <-> (R)-3-hydroxybutyrate [extracellular space] + all-trans-retinoate [cytoplasm] | several | - | - | -
Major Facilitator(MFS) TCDB:2.A.1.13.1 | formate [extracellular space] + all-trans-retinoate [cytoplasm] <-> formate [cytoplasm] + all-trans-retinoate [extracellular space] | several | - | - | -
Major Facilitator(MFS) TCDB:2.A.1.13.1 | propionate [extracellular space] + all-trans-retinoate [cytoplasm] <-> propionate [cytoplasm] + all-trans-retinoate [extracellular space] | several | - | - | -
Major Facilitator(MFS) TCDB:2.A.1.13.1 | propionate [cytoplasm] + pyruvate [extracellular space] <-> propionate [extracellular space] + pyruvate [cytoplasm] | several | - | HGNC:10922 | -
propionate transport by SMCT1 | sodium(1+) [extracellular space] + propionate [extracellular space] <-> sodium(1+) [cytoplasm] + propionate [cytoplasm] | several | - | HGNC:19119 | -
D-mannose transport via sodium cotransport | D-mannose [extracellular space] + sodium(1+) [extracellular space] <-> D-mannose [cytoplasm] + sodium(1+) [cytoplasm] | several | - | HGNC:22146 or HGNC:23155 | -
mannose transport (uniport) | D-mannose [extracellular space] <-> D-mannose [cytoplasm] | several | - | HGNC:11005 or HGNC:11006 or HGNC:11007 | -
Na+ / iodide cotransport | iodide [extracellular space] + 2 sodium(1+) [extracellular space] <-> iodide [cytoplasm] + 2 sodium(1+) [cytoplasm] | several | - | HGNC:11040 | -
Iodide uniport | iodide [extracellular space] <-> iodide [cytoplasm] | several | - | HGNC:19119 | -
Na+/K+ exchanging ATPase | ATP(4-) [cytoplasm] + H2O [cytoplasm] + potassium(1+) [extracellular space] + sodium(1+) [cytoplasm] -> ADP(3-) [cytoplasm] + H+ [cytoplasm] + potassium(1+) [cytoplasm] + sodium(1+) [extracellular space] + phosphate [cytoplasm] | several | 3.6.3.9 | (HGNC:14073 and HGNC:804) or (HGNC:14073 and HGNC:808) or (HGNC:799 and HGNC:804) or (HGNC:799 and HGNC:805) or (HGNC:799 and HGNC:806) or (HGNC:799 and HGNC:808) or (HGNC:800 and HGNC:804) or (HGNC:800 and HGNC:805) or (HGNC:800 and HGNC:808) or (HGNC:801 and HGNC:804) or (HGNC:801 and HGNC:805) | -
Glutamate transport via Na, H symport and K antiport | L-glutamate(1-) [extracellular space] + H+ [extracellular space] + potassium(1+) [cytoplasm] + 3 sodium(1+) [extracellular space] -> L-glutamate(1-) [cytoplasm] + H+ [cytoplasm] + potassium(1+) [extracellular space] + 3 sodium(1+) [cytoplasm] | several | - | HGNC:10939 or HGNC:10940 or HGNC:10941 or HGNC:10944 or HGNC:10945 | -
L-cystine/L-glutamate exchanger | L-cystine [extracellular space] + L-glutamate(1-) [cytoplasm] -> L-cystine [cytoplasm] + L-glutamate(1-) [extracellular space] | several | - | HGNC:11026 and HGNC:11059 | -
Major Facilitator(MFS) TCDB:2.A.18.6.3 | L-glutamate(1-) [extracellular space] + sodium(1+) [extracellular space] -> L-glutamate(1-) [cytoplasm] + sodium(1+) [cytoplasm] | several | - | - | -
L-glutamate secretion via secretory vesicle (ATP driven) | ATP(4-) [cytoplasm] + L-glutamate(1-) [cytoplasm] + H2O [cytoplasm] -> ADP(3-) [cytoplasm] + L-glutamate(1-) [extracellular space] + H+ [cytoplasm] + phosphate [cytoplasm] | several | 3.6.3.21 | HGNC:16703 or HGNC:16704 or HGNC:20151 | -
glutamate intake by system ASCT-1 transporter | L-glutamate(1-) [extracellular space] + sodium(1+) [extracellular space] + L-proline [cytoplasm] -> L-glutamate(1-) [cytoplasm] + sodium(1+) [cytoplasm] + L-proline [extracellular space] | several | - | HGNC:10942 | -
Orotate-Glutamate Antiport | L-glutamate(1-) [cytoplasm] + orotate [extracellular space] <-> L-glutamate(1-) [extracellular space] + orotate [cytoplasm] | several | - | HGNC:10971 | -
glutamate transport by B0AT3 | chloride [extracellular space] + L-glutamate(1-) [extracellular space] + sodium(1+) [extracellular space] -> chloride [cytoplasm] + L-glutamate(1-) [cytoplasm] + sodium(1+) [cytoplasm] | several | - | HGNC:26441 and HGNC:29437 | -
sodium transport (uniport) | sodium(1+) [extracellular space] <-> sodium(1+) [cytoplasm] | several | - | HGNC:11036 or HGNC:11038 or HGNC:11040 | -
sodium proton antiporter (H:NA is 1:1) | H+ [extracellular space] + sodium(1+) [cytoplasm] <-> H+ [cytoplasm] + sodium(1+) [extracellular space] | several | - | HGNC:11071 or HGNC:11072 or HGNC:11073 or HGNC:11077 or HGNC:11078 | -
L-homoserine via sodium symport | L-homoserine [extracellular space] + sodium(1+) [extracellular space] -> L-homoserine [cytoplasm] + sodium(1+) [cytoplasm] | several | - | HGNC:11057 or HGNC:11060 or HGNC:11061 | -
Amino Acid-Polyamine-Organocation (APC) TCDB:2.A.3.8.1 | L-homoserine [cytoplasm] + L-serine [extracellular space] <-> L-homoserine [extracellular space] + L-serine [cytoplasm] | several | - | HGNC:11063 | -
Amino Acid-Polyamine-Organocation (APC) TCDB:2.A.3.8.1 | L-homoserine [cytoplasm] + L-methionine [extracellular space] <-> L-homoserine [extracellular space] + L-methionine [cytoplasm] | several | - | HGNC:11063 | -
Amino Acid-Polyamine-Organocation (APC) TCDB:2.A.3.8.1 | L-homoserine [cytoplasm] + L-tryptophan [extracellular space] <-> L-homoserine [extracellular space] + L-tryptophan [cytoplasm] | several | - | HGNC:11063 and HGNC:11026 | -
Amino Acid-Polyamine-Organocation (APC) TCDB:2.A.3.8.1 | L-homoserine [cytoplasm] + L-phenylalanine [extracellular space] <-> L-homoserine [extracellular space] + L-phenylalanine [cytoplasm] | several | - | HGNC:11063 and HGNC:11026 | -
Amino Acid-Polyamine-Organocation (APC) TCDB:2.A.3.8.1 | L-homoserine [cytoplasm] + L-tyrosine [extracellular space] <-> L-homoserine [extracellular space] + L-tyrosine [cytoplasm] | several | - | HGNC:11063 | -
Amino Acid-Polyamine-Organocation (APC) TCDB:2.A.3.8.1 | L-homoserine [cytoplasm] + L-leucine [extracellular space] <-> L-homoserine [extracellular space] + L-leucine [cytoplasm] | several | - | HGNC:11063 | -
Amino Acid-Polyamine-Organocation (APC) TCDB:2.A.3.8.1 | L-homoserine [cytoplasm] + L-proline [extracellular space] <-> L-homoserine [extracellular space] + L-proline [cytoplasm] | several | - | HGNC:11063 | -
Amino Acid-Polyamine-Organocation (APC) TCDB:2.A.3.8.1 | L-homoserine [cytoplasm] + L-valine [extracellular space] <-> L-homoserine [extracellular space] + L-valine [cytoplasm] | several | - | HGNC:11063 | -
Amino Acid-Polyamine-Organocation (APC) TCDB:2.A.3.8.1 | L-homoserine [cytoplasm] + L-threonine [extracellular space] <-> L-homoserine [extracellular space] + L-threonine [cytoplasm] | several | - | HGNC:11063 | -
Amino Acid-Polyamine-Organocation (APC) TCDB:2.A.3.8.1 | L-homoserine [extracellular space] + L-isoleucine [cytoplasm] <-> L-homoserine [cytoplasm] + L-isoleucine [extracellular space] | several | - | HGNC:11063 | -
Y+LAT2 Utilized transport | L-homoserine [cytoplasm] + sodium(1+) [extracellular space] + L-serine [extracellular space] -> L-homoserine [extracellular space] + sodium(1+) [cytoplasm] + L-serine [cytoplasm] | several | - | HGNC:11064 | -
Y+LAT2 Utilized transport | L-homoserine [extracellular space] + sodium(1+) [extracellular space] + L-serine [cytoplasm] -> L-homoserine [cytoplasm] + sodium(1+) [cytoplasm] + L-serine [extracellular space] | several | - | HGNC:11064 | -
Y+LAT2 Utilized transport | L-homoserine [cytoplasm] + L-methionine [extracellular space] + sodium(1+) [extracellular space] -> L-homoserine [extracellular space] + L-methionine [cytoplasm] + sodium(1+) [cytoplasm] | several | - | HGNC:11064 | -
Y+LAT2 Utilized transport | L-homoserine [extracellular space] + L-methionine [cytoplasm] + sodium(1+) [extracellular space] -> L-homoserine [cytoplasm] + L-methionine [extracellular space] + sodium(1+) [cytoplasm] | several | - | HGNC:11064 | -
Y+LAT2 Utilized transport | L-homoserine [cytoplasm] + sodium(1+) [extracellular space] + L-tryptophan [extracellular space] -> L-homoserine [extracellular space] + sodium(1+) [cytoplasm] + L-tryptophan [cytoplasm] | several | - | HGNC:11064 | -
Y+LAT2 Utilized transport | L-homoserine [extracellular space] + sodium(1+) [extracellular space] + L-tryptophan [cytoplasm] -> L-homoserine [cytoplasm] + sodium(1+) [cytoplasm] + L-tryptophan [extracellular space] | several | - | HGNC:11064 | -
Y+LAT2 Utilized transport | L-homoserine [cytoplasm] + sodium(1+) [extracellular space] + L-phenylalanine [extracellular space] -> L-homoserine [extracellular space] + sodium(1+) [cytoplasm] + L-phenylalanine [cytoplasm] | several | - | HGNC:11064 | -
Y+LAT2 Utilized transport | L-homoserine [extracellular space] + sodium(1+) [extracellular space] + L-phenylalanine [cytoplasm] -> L-homoserine [cytoplasm] + sodium(1+) [cytoplasm] + L-phenylalanine [extracellular space] | several | - | HGNC:11064 | -
Y+LAT2 Utilized transport | L-homoserine [cytoplasm] + sodium(1+) [extracellular space] + L-tyrosine [extracellular space] -> L-homoserine [extracellular space] + sodium(1+) [cytoplasm] + L-tyrosine [cytoplasm] | several | - | HGNC:11064 | -
Y+LAT2 Utilized transport | L-homoserine [extracellular space] + sodium(1+) [extracellular space] + L-tyrosine [cytoplasm] -> L-homoserine [cytoplasm] + sodium(1+) [cytoplasm] + L-tyrosine [extracellular space] | several | - | HGNC:11064 | -
Y+LAT2 Utilized transport | L-homoserine [cytoplasm] + L-leucine [extracellular space] + sodium(1+) [extracellular space] -> L-homoserine [extracellular space] + L-leucine [cytoplasm] + sodium(1+) [cytoplasm] | several | - | HGNC:11064 | -
Y+LAT2 Utilized transport | L-homoserine [extracellular space] + L-leucine [cytoplasm] + sodium(1+) [extracellular space] -> L-homoserine [cytoplasm] + L-leucine [extracellular space] + sodium(1+) [cytoplasm] | several | - | HGNC:11064 | -
Y+LAT2 Utilized transport | L-homoserine [cytoplasm] + sodium(1+) [extracellular space] + L-proline [extracellular space] -> L-homoserine [extracellular space] + sodium(1+) [cytoplasm] + L-proline [cytoplasm] | several | - | HGNC:11064 | -
Y+LAT2 Utilized transport | L-homoserine [extracellular space] + sodium(1+) [extracellular space] + L-proline [cytoplasm] -> L-homoserine [cytoplasm] + sodium(1+) [cytoplasm] + L-proline [extracellular space] | several | - | HGNC:11064 | -
Y+LAT2 Utilized transport | L-homoserine [cytoplasm] + sodium(1+) [extracellular space] + L-valine [extracellular space] -> L-homoserine [extracellular space] + sodium(1+) [cytoplasm] + L-valine [cytoplasm] | several | - | HGNC:11064 | -
Y+LAT2 Utilized transport | L-homoserine [extracellular space] + sodium(1+) [extracellular space] + L-valine [cytoplasm] -> L-homoserine [cytoplasm] + sodium(1+) [cytoplasm] + L-valine [extracellular space] | several | - | HGNC:11064 | -
Y+LAT2 Utilized transport | L-homoserine [cytoplasm] + sodium(1+) [extracellular space] + L-threonine [extracellular space] -> L-homoserine [extracellular space] + sodium(1+) [cytoplasm] + L-threonine [cytoplasm] | several | - | HGNC:11064 | -
Y+LAT2 Utilized transport | L-homoserine [extracellular space] + sodium(1+) [extracellular space] + L-threonine [cytoplasm] -> L-homoserine [cytoplasm] + sodium(1+) [cytoplasm] + L-threonine [extracellular space] | several | - | HGNC:11064 | -
Y+LAT2 Utilized transport | L-homoserine [cytoplasm] + L-isoleucine [extracellular space] + sodium(1+) [extracellular space] -> L-homoserine [extracellular space] + L-isoleucine [cytoplasm] + sodium(1+) [cytoplasm] | several | - | HGNC:11064 | -
Y+LAT2 Utilized transport | L-homoserine [extracellular space] + L-isoleucine [cytoplasm] + sodium(1+) [extracellular space] -> L-homoserine [cytoplasm] + L-isoleucine [extracellular space] + sodium(1+) [cytoplasm] | several | - | HGNC:11064 | -
Amino Acid-Polyamine-Organocation (APC) TCDB:2.A.3.8.15 | L-homoserine [cytoplasm] + L-lysinium(1+) [extracellular space] -> L-homoserine [extracellular space] + L-lysinium(1+) [cytoplasm] | several | - | HGNC:11067 | -
Y+LAT2 Utilized transport | L-homoserine [extracellular space] + L-lysinium(1+) [cytoplasm] + sodium(1+) [extracellular space] -> L-homoserine [cytoplasm] + L-lysinium(1+) [extracellular space] + sodium(1+) [cytoplasm] | several | - | HGNC:11064 | -
Amino Acid-Polyamine-Organocation (APC) TCDB:2.A.3.8.15 | L-homoserine [cytoplasm] + ornithine [extracellular space] -> L-homoserine [extracellular space] + ornithine [cytoplasm] | several | - | HGNC:11067 | -
Y+LAT2 Utilized transport | L-homoserine [extracellular space] + sodium(1+) [extracellular space] + ornithine [cytoplasm] -> L-homoserine [cytoplasm] + sodium(1+) [cytoplasm] + ornithine [extracellular space] | several | - | HGNC:11064 | -
Amino Acid-Polyamine-Organocation (APC) TCDB:2.A.3.8.15 | L-histidine [extracellular space] + L-homoserine [cytoplasm] -> L-histidine [cytoplasm] + L-homoserine [extracellular space] | several | - | HGNC:11067 | -
Y+LAT2 Utilized transport | glycine [extracellular space] + L-histidine [cytoplasm] + sodium(1+) [extracellular space] -> glycine [cytoplasm] + L-histidine [extracellular space] + sodium(1+) [cytoplasm] | several | - | HGNC:11064 | -
Amino Acid-Polyamine-Organocation (APC) TCDB:2.A.3.8.15 | L-histidine [extracellular space] + L-serine [cytoplasm] -> L-histidine [cytoplasm] + L-serine [extracellular space] | several | - | HGNC:11067 | -
Y+LAT2 Utilized transport | L-histidine [cytoplasm] + sodium(1+) [extracellular space] + L-serine [extracellular space] -> L-histidine [extracellular space] + sodium(1+) [cytoplasm] + L-serine [cytoplasm] | several | - | HGNC:11064 | -
Amino Acid-Polyamine-Organocation (APC) TCDB:2.A.3.8.15 | L-histidine [extracellular space] + L-methionine [cytoplasm] -> L-histidine [cytoplasm] + L-methionine [extracellular space] | several | - | HGNC:11067 | -
Y+LAT2 Utilized transport | L-histidine [cytoplasm] + L-methionine [extracellular space] + sodium(1+) [extracellular space] -> L-histidine [extracellular space] + L-methionine [cytoplasm] + sodium(1+) [cytoplasm] | several | - | HGNC:11064 | -
Amino Acid-Polyamine-Organocation (APC) TCDB:2.A.3.8.15 | L-histidine [extracellular space] + L-tryptophan [cytoplasm] -> L-histidine [cytoplasm] + L-tryptophan [extracellular space] | several | - | HGNC:11067 | -
Y+LAT2 Utilized transport | L-histidine [cytoplasm] + sodium(1+) [extracellular space] + L-tryptophan [extracellular space] -> L-histidine [extracellular space] + sodium(1+) [cytoplasm] + L-tryptophan [cytoplasm] | several | - | HGNC:11064 | -
Amino Acid-Polyamine-Organocation (APC) TCDB:2.A.3.8.15 | L-histidine [extracellular space] + L-phenylalanine [cytoplasm] -> L-histidine [cytoplasm] + L-phenylalanine [extracellular space] | several | - | HGNC:11067 | -
Y+LAT2 Utilized transport | L-histidine [cytoplasm] + sodium(1+) [extracellular space] + L-phenylalanine [extracellular space] -> L-histidine [extracellular space] + sodium(1+) [cytoplasm] + L-phenylalanine [cytoplasm] | several | - | HGNC:11064 | -
Amino Acid-Polyamine-Organocation (APC) TCDB:2.A.3.8.15 | L-histidine [extracellular space] + L-tyrosine [cytoplasm] -> L-histidine [cytoplasm] + L-tyrosine [extracellular space] | several | - | HGNC:11067 | -
Y+LAT2 Utilized transport | L-histidine [cytoplasm] + sodium(1+) [extracellular space] + L-tyrosine [extracellular space] -> L-histidine [extracellular space] + sodium(1+) [cytoplasm] + L-tyrosine [cytoplasm] | several | - | HGNC:11064 | -
Amino Acid-Polyamine-Organocation (APC) TCDB:2.A.3.8.15 | L-histidine [extracellular space] + L-leucine [cytoplasm] -> L-histidine [cytoplasm] + L-leucine [extracellular space] | several | - | HGNC:11067 | -
Y+LAT2 Utilized transport | L-histidine [cytoplasm] + L-leucine [extracellular space] + sodium(1+) [extracellular space] -> L-histidine [extracellular space] + L-leucine [cytoplasm] + sodium(1+) [cytoplasm] | several | - | HGNC:11064 | -
Amino Acid-Polyamine-Organocation (APC) TCDB:2.A.3.8.15 | L-histidine [extracellular space] + L-proline [cytoplasm] -> L-histidine [cytoplasm] + L-proline [extracellular space] | several | - | HGNC:11067 | -
Y+LAT2 Utilized transport | L-histidine [cytoplasm] + sodium(1+) [extracellular space] + L-proline [extracellular space] -> L-histidine [extracellular space] + sodium(1+) [cytoplasm] + L-proline [cytoplasm] | several | - | HGNC:11064 | -
Amino Acid-Polyamine-Organocation (APC) TCDB:2.A.3.8.15 | L-histidine [extracellular space] + L-valine [cytoplasm] -> L-histidine [cytoplasm] + L-valine [extracellular space] | several | - | HGNC:11067 | -
Y+LAT2 Utilized transport | L-histidine [cytoplasm] + sodium(1+) [extracellular space] + L-valine [extracellular space] -> L-histidine [extracellular space] + sodium(1+) [cytoplasm] + L-valine [cytoplasm] | several | - | HGNC:11064 | -
Amino Acid-Polyamine-Organocation (APC) TCDB:2.A.3.8.15 | L-histidine [extracellular space] + L-threonine [cytoplasm] -> L-histidine [cytoplasm] + L-threonine [extracellular space] | several | - | HGNC:11067 | -
Y+LAT2 Utilized transport | L-histidine [cytoplasm] + sodium(1+) [extracellular space] + L-threonine [extracellular space] -> L-histidine [extracellular space] + sodium(1+) [cytoplasm] + L-threonine [cytoplasm] | several | - | HGNC:11064 | -
Amino Acid-Polyamine-Organocation (APC) TCDB:2.A.3.8.15 | L-histidine [extracellular space] + L-isoleucine [cytoplasm] -> L-histidine [cytoplasm] + L-isoleucine [extracellular space] | several | - | HGNC:11067 | -
Y+LAT2 Utilized transport | L-histidine [cytoplasm] + L-homoserine [extracellular space] + sodium(1+) [extracellular space] -> L-histidine [extracellular space] + L-homoserine [cytoplasm] + sodium(1+) [cytoplasm] | several | - | HGNC:11064 | -
Major Facilitator(MFS) TCDB:2.A.1.44.1 | L-homoserine [extracellular space] <-> L-homoserine [cytoplasm] | several | - | HGNC:9225 | -
sodium/ammonium proton antiporter | sodium(1+) [cytoplasm] + ammonium [extracellular space] <-> sodium(1+) [extracellular space] + ammonium [cytoplasm] | several | - | HGNC:11071 or HGNC:11072 or HGNC:11073 | -
Lipoate transport via sodium symport | ATP(4-) [cytoplasm] + H2O [cytoplasm] + Lipoate [extracellular space] + sodium(1+) [extracellular space] -> ADP(3-) [cytoplasm] + H+ [cytoplasm] + Lipoate [cytoplasm] + sodium(1+) [cytoplasm] + phosphate [cytoplasm] | several | - | HGNC:11041 | -
Norepinephrine reversible transport in via sodium symport (1:2) | 2 sodium(1+) [extracellular space] + noradrenaline [extracellular space] <-> 2 sodium(1+) [cytoplasm] + noradrenaline [cytoplasm] | several | - | HGNC:11048 or HGNC:11049 | -
selenate transport via sodium symport | 3 sodium(1+) [extracellular space] + selenate [extracellular space] <-> 3 sodium(1+) [cytoplasm] + selenate [cytoplasm] | several | - | HGNC:10916 | -
Serine transport (Na, H coupled) | H+ [cytoplasm] + 2 sodium(1+) [extracellular space] + L-serine [extracellular space] <-> H+ [extracellular space] + 2 sodium(1+) [cytoplasm] + L-serine [cytoplasm] | several | - | HGNC:18070 | -
sulfate transport via sodium symport | 2 sodium(1+) [extracellular space] + sulfate [extracellular space] <-> 2 sodium(1+) [cytoplasm] + sulfate [cytoplasm] | several | - | HGNC:15827 | -
Seratonin reversible transport in via sodium symport/potassium antiport (1:2) | 2 potassium(1+) [cytoplasm] + 2 sodium(1+) [extracellular space] + serotonin(1+) [extracellular space] <-> 2 potassium(1+) [extracellular space] + 2 sodium(1+) [cytoplasm] + serotonin(1+) [cytoplasm] | several | - | HGNC:11050 | -
succinate transport via sodium symport | 2 sodium(1+) [extracellular space] + succinate(2-) [extracellular space] <-> 2 sodium(1+) [cytoplasm] + succinate(2-) [cytoplasm] | several | - | HGNC:10917 | -
taurine transport (sodium symport) (2:1) | 2 sodium(1+) [extracellular space] + taurine [extracellular space] <-> 2 sodium(1+) [cytoplasm] + taurine [cytoplasm] | several | - | HGNC:11052 | -
thiosulfate transport via sodium symport | 3 sodium(1+) [extracellular space] + thiosulfate(2-) [extracellular space] <-> 3 sodium(1+) [cytoplasm] + thiosulfate(2-) [cytoplasm] | several | - | HGNC:10916 | -
Active transport | sodium(1+) [extracellular space] + pantothenic acid [extracellular space] <-> sodium(1+) [cytoplasm] + pantothenic acid [cytoplasm] | several | - | - | -
bicarbonate transport (Na/HCO3 cotransport) | hydrogencarbonate [extracellular space] + sodium(1+) [extracellular space] <-> hydrogencarbonate [cytoplasm] + sodium(1+) [cytoplasm] | several | - | HGNC:11033 | -
leukotriene C4 transport via bicarbonate countertransport | hydrogencarbonate [cytoplasm] + leukotriene C4(2-) [extracellular space] <-> hydrogencarbonate [extracellular space] + leukotriene C4(2-) [cytoplasm] | several | - | HGNC:10959 or HGNC:10961 | -
prostaglandin transport via bicarbonate countertransport | hydrogencarbonate [cytoplasm] + prostaglandin D2(1-) [extracellular space] <-> hydrogencarbonate [extracellular space] + prostaglandin D2(1-) [cytoplasm] | several | - | HGNC:10955 | -
prostaglandin transport via bicarbonate countertransport | hydrogencarbonate [cytoplasm] + prostaglandin E1(1-) [extracellular space] <-> hydrogencarbonate [extracellular space] + prostaglandin E1(1-) [cytoplasm] | several | - | HGNC:10955 | -
prostaglandin transport via bicarbonate countertransport | hydrogencarbonate [cytoplasm] + prostaglandin E2(1-) [extracellular space] <-> hydrogencarbonate [extracellular space] + prostaglandin E2(1-) [cytoplasm] | several | - | HGNC:10952 or HGNC:10953 or HGNC:10955 or HGNC:10956 | -
Prostaglandin H2 transport | hydrogencarbonate [cytoplasm] + prostaglandin H2(1-) [extracellular space] <-> hydrogencarbonate [extracellular space] + prostaglandin H2(1-) [cytoplasm] | several | - | - | -
Prostaglandin I2 transport | hydrogencarbonate [cytoplasm] + prostaglandin I2(1-) [extracellular space] <-> hydrogencarbonate [extracellular space] + prostaglandin I2(1-) [cytoplasm] | several | - | - | -
taurocholate transport via bicarbonate countertransport | hydrogencarbonate [cytoplasm] + taurocholate [extracellular space] <-> hydrogencarbonate [extracellular space] + taurocholate [cytoplasm] | several | - | HGNC:10953 or HGNC:10956 or HGNC:10959 or HGNC:10961 | -
T4 transport via bicarbonate countertransport | hydrogencarbonate [cytoplasm] + L-thyroxine [extracellular space] <-> hydrogencarbonate [extracellular space] + L-thyroxine [cytoplasm] | several | - | HGNC:10953 or HGNC:10956 or HGNC:10959 or HGNC:13819 | -
T3 transport via bicarbonate countertransport | hydrogencarbonate [cytoplasm] + 3,3',5-triiodo-L-thyronine [extracellular space] <-> hydrogencarbonate [extracellular space] + 3,3',5-triiodo-L-thyronine [cytoplasm] | several | - | HGNC:10953 or HGNC:10956 or HGNC:10959 or HGNC:10961 or HGNC:13819 | -
Bicarbonate transport (Na/HCO3 1:3 cotransport) | 3 hydrogencarbonate [extracellular space] + sodium(1+) [extracellular space] <-> 3 hydrogencarbonate [cytoplasm] + sodium(1+) [cytoplasm] | several | - | HGNC:11030 | -
oxalate transport via bicarbonate countertransport | 2 hydrogencarbonate [cytoplasm] + oxalate(2-) [extracellular space] -> 2 hydrogencarbonate [extracellular space] + oxalate(2-) [cytoplasm] | several | - | HGNC:10993 or HGNC:10994 or HGNC:3018 | -
chloride transport via oxalate countertransport (2:1) | 2 chloride [extracellular space] + oxalate(2-) [cytoplasm] -> 2 chloride [cytoplasm] + oxalate(2-) [extracellular space] | several | - | HGNC:14472 | -
sulfate transport via oxalate countertransport (2:1) | oxalate(2-) [cytoplasm] + 2 sulfate [extracellular space] -> oxalate(2-) [extracellular space] + 2 sulfate [cytoplasm] | several | - | HGNC:14472 | -
Active transport | ATP(4-) [cytoplasm] + H2O [cytoplasm] + sulfate [cytoplasm] -> ADP(3-) [cytoplasm] + H+ [cytoplasm] + phosphate [cytoplasm] + sulfate [extracellular space] | several | - | - | -
sulfate transport via bicarbonate countertransport | 2 hydrogencarbonate [cytoplasm] + sulfate [extracellular space] -> 2 hydrogencarbonate [extracellular space] + sulfate [cytoplasm] | several | - | HGNC:10993 or HGNC:10994 or HGNC:14467 or HGNC:14468 or HGNC:14469 or HGNC:14471 or HGNC:3018 | -
phosphate transport in/out via Na+ symporter | 1.5 sodium(1+) [extracellular space] + phosphate [extracellular space] <-> 1.5 sodium(1+) [cytoplasm] + phosphate [cytoplasm] | several | - | HGNC:10946 or HGNC:10947 | -
phosphate transport in/out via two Na+ symporter | 2 sodium(1+) [extracellular space] + phosphate [extracellular space] <-> 2 sodium(1+) [cytoplasm] + phosphate [cytoplasm] | several | - | HGNC:20305 | -
Proline transport (sodium symport) (2:1) | 2 sodium(1+) [extracellular space] + L-proline [extracellular space] <-> 2 sodium(1+) [cytoplasm] + L-proline [cytoplasm] | several | - | HGNC:11054 | -
Transport of 5-oxoprolinate | 5-oxoprolinate [extracellular space] + 2 sodium(1+) [extracellular space] <-> 5-oxoprolinate [cytoplasm] + 2 sodium(1+) [cytoplasm] | several | - | - | -
butyrate transport by SMCT1 | butyrate [extracellular space] + sodium(1+) [extracellular space] <-> butyrate [cytoplasm] + sodium(1+) [cytoplasm] | several | - | HGNC:19119 | -
nicotinate transport by SMCT1 | sodium(1+) [extracellular space] + nicotinic acid [extracellular space] <-> sodium(1+) [cytoplasm] + nicotinic acid [cytoplasm] | several | - | HGNC:19119 | -
puryvate transport by SMCT1 | sodium(1+) [extracellular space] + pyruvate [extracellular space] <-> sodium(1+) [cytoplasm] + pyruvate [cytoplasm] | several | - | HGNC:19119 | -
L-proline reversible transport via proton symport | H+ [extracellular space] + L-proline [extracellular space] <-> H+ [cytoplasm] + L-proline [cytoplasm] | several | - | HGNC:18761 or HGNC:18762 | -
Amino Acid-Polyamine-Organocation (APC) TCDB:2.A.3.8.1 | L-proline [cytoplasm] + L-serine [extracellular space] <-> L-proline [extracellular space] + L-serine [cytoplasm] | several | - | HGNC:11063 | -
Amino Acid-Polyamine-Organocation (APC) TCDB:2.A.3.8.1 | L-methionine [extracellular space] + L-proline [cytoplasm] <-> L-methionine [cytoplasm] + L-proline [extracellular space] | several | - | HGNC:11063 | -
L-methionine transport via diffusion (extracellular to cytosol) | L-methionine [extracellular space] <-> L-methionine [cytoplasm] | several | - | HGNC:23087 or HGNC:9225 | -
Amino Acid-Polyamine-Organocation (APC) TCDB:2.A.3.8.1 | L-methionine [cytoplasm] + L-serine [extracellular space] <-> L-methionine [extracellular space] + L-serine [cytoplasm] | several | - | HGNC:11063 | -
Methionine/Leucine exchange (Met in) | L-leucine [cytoplasm] + L-methionine [extracellular space] -> L-leucine [extracellular space] + L-methionine [cytoplasm] | several | - | HGNC:11026 and HGNC:11063 | -
L-leucine transport via diffusion (extracellular to cytosol) | L-leucine [extracellular space] <-> L-leucine [cytoplasm] | several | - | HGNC:23087 or HGNC:9225 | -
Amino Acid-Polyamine-Organocation (APC) TCDB:2.A.3.8.1 | L-leucine [cytoplasm] + L-serine [extracellular space] <-> L-leucine [extracellular space] + L-serine [cytoplasm] | several | - | HGNC:11063 | -
Amino Acid-Polyamine-Organocation (APC) TCDB:2.A.3.8.1 | L-leucine [cytoplasm] + L-tryptophan [extracellular space] <-> L-leucine [extracellular space] + L-tryptophan [cytoplasm] | several | - | HGNC:11063 | -
Amino Acid-Polyamine-Organocation (APC) TCDB:2.A.3.8.1 | L-leucine [cytoplasm] + L-tyrosine [extracellular space] <-> L-leucine [extracellular space] + L-tyrosine [cytoplasm] | several | - | HGNC:11063 | -
Amino Acid-Polyamine-Organocation (APC) TCDB:2.A.3.8.1 | L-leucine [extracellular space] + L-proline [cytoplasm] <-> L-leucine [cytoplasm] + L-proline [extracellular space] | several | - | HGNC:11063 | -
Amino Acid-Polyamine-Organocation (APC) TCDB:2.A.3.8.1 | L-leucine [extracellular space] + L-threonine [cytoplasm] <-> L-leucine [cytoplasm] + L-threonine [extracellular space] | several | - | HGNC:11063 | -
Y+LAT2 Utilized transport | L-leucine [cytoplasm] + sodium(1+) [extracellular space] + L-serine [extracellular space] -> L-leucine [extracellular space] + sodium(1+) [cytoplasm] + L-serine [cytoplasm] | several | - | HGNC:11064 | -
Y+LAT2 Utilized transport | L-leucine [extracellular space] + sodium(1+) [extracellular space] + L-serine [cytoplasm] -> L-leucine [cytoplasm] + sodium(1+) [cytoplasm] + L-serine [extracellular space] | several | - | HGNC:11064 | -
Y+LAT2 Utilized transport | L-leucine [cytoplasm] + L-methionine [extracellular space] + sodium(1+) [extracellular space] -> L-leucine [extracellular space] + L-methionine [cytoplasm] + sodium(1+) [cytoplasm] | several | - | HGNC:11064 | -
Y+LAT2 Utilized transport | L-leucine [extracellular space] + L-methionine [cytoplasm] + sodium(1+) [extracellular space] -> L-leucine [cytoplasm] + L-methionine [extracellular space] + sodium(1+) [cytoplasm] | several | - | HGNC:11064 | -
Y+LAT2 Utilized transport | L-leucine [cytoplasm] + sodium(1+) [extracellular space] + L-tryptophan [extracellular space] -> L-leucine [extracellular space] + sodium(1+) [cytoplasm] + L-tryptophan [cytoplasm] | several | - | HGNC:11064 | -
Y+LAT2 Utilized transport | L-leucine [extracellular space] + sodium(1+) [extracellular space] + L-tryptophan [cytoplasm] -> L-leucine [cytoplasm] + sodium(1+) [cytoplasm] + L-tryptophan [extracellular space] | several | - | HGNC:11064 | -
Y+LAT2 Utilized transport | L-leucine [cytoplasm] + sodium(1+) [extracellular space] + L-phenylalanine [extracellular space] -> L-leucine [extracellular space] + sodium(1+) [cytoplasm] + L-phenylalanine [cytoplasm] | several | - | HGNC:11064 | -
Y+LAT2 Utilized transport | L-leucine [extracellular space] + sodium(1+) [extracellular space] + L-phenylalanine [cytoplasm] -> L-leucine [cytoplasm] + sodium(1+) [cytoplasm] + L-phenylalanine [extracellular space] | several | - | HGNC:11064 | -
Y+LAT2 Utilized transport | L-leucine [cytoplasm] + sodium(1+) [extracellular space] + L-tyrosine [extracellular space] -> L-leucine [extracellular space] + sodium(1+) [cytoplasm] + L-tyrosine [cytoplasm] | several | - | HGNC:11064 | -
Y+LAT2 Utilized transport | L-leucine [extracellular space] + sodium(1+) [extracellular space] + L-tyrosine [cytoplasm] -> L-leucine [cytoplasm] + sodium(1+) [cytoplasm] + L-tyrosine [extracellular space] | several | - | HGNC:11064 | -
Y+LAT2 Utilized transport | L-leucine [cytoplasm] + sodium(1+) [extracellular space] + L-proline [extracellular space] -> L-leucine [extracellular space] + sodium(1+) [cytoplasm] + L-proline [cytoplasm] | several | - | HGNC:11064 | -
Y+LAT2 Utilized transport | L-leucine [extracellular space] + sodium(1+) [extracellular space] + L-proline [cytoplasm] -> L-leucine [cytoplasm] + sodium(1+) [cytoplasm] + L-proline [extracellular space] | several | - | HGNC:11064 | -
Y+LAT2 Utilized transport | L-leucine [cytoplasm] + sodium(1+) [extracellular space] + L-valine [extracellular space] -> L-leucine [extracellular space] + sodium(1+) [cytoplasm] + L-valine [cytoplasm] | several | - | HGNC:11064 | -
Y+LAT2 Utilized transport | L-leucine [extracellular space] + sodium(1+) [extracellular space] + L-valine [cytoplasm] -> L-leucine [cytoplasm] + sodium(1+) [cytoplasm] + L-valine [extracellular space] | several | - | HGNC:11064 | -
Y+LAT2 Utilized transport | L-leucine [cytoplasm] + sodium(1+) [extracellular space] + L-threonine [extracellular space] -> L-leucine [extracellular space] + sodium(1+) [cytoplasm] + L-threonine [cytoplasm] | several | - | HGNC:11064 | -
Y+LAT2 Utilized transport | L-leucine [extracellular space] + sodium(1+) [extracellular space] + L-threonine [cytoplasm] -> L-leucine [cytoplasm] + sodium(1+) [cytoplasm] + L-threonine [extracellular space] | several | - | HGNC:11064 | -
Y+LAT2 Utilized transport | L-isoleucine [extracellular space] + L-leucine [cytoplasm] + sodium(1+) [extracellular space] -> L-isoleucine [cytoplasm] + L-leucine [extracellular space] + sodium(1+) [cytoplasm] | several | - | HGNC:11064 | -
Amino Acid-Polyamine-Organocation (APC) TCDB:2.A.3.8.1 | L-isoleucine [cytoplasm] + L-serine [extracellular space] <-> L-isoleucine [extracellular space] + L-serine [cytoplasm] | several | - | HGNC:11063 | -
Amino Acid-Polyamine-Organocation (APC) TCDB:2.A.3.8.1 | L-isoleucine [cytoplasm] + L-methionine [extracellular space] <-> L-isoleucine [extracellular space] + L-methionine [cytoplasm] | several | - | HGNC:11063 | -
Amino Acid-Polyamine-Organocation (APC) TCDB:2.A.3.8.1 | L-isoleucine [cytoplasm] + L-tryptophan [extracellular space] <-> L-isoleucine [extracellular space] + L-tryptophan [cytoplasm] | several | - | HGNC:11063 and HGNC:11026 | -
Amino Acid-Polyamine-Organocation (APC) TCDB:2.A.3.8.1 | L-isoleucine [cytoplasm] + L-tyrosine [extracellular space] <-> L-isoleucine [extracellular space] + L-tyrosine [cytoplasm] | several | - | HGNC:11063 | -
Amino Acid-Polyamine-Organocation (APC) TCDB:2.A.3.8.1 | L-isoleucine [cytoplasm] + L-proline [extracellular space] <-> L-isoleucine [extracellular space] + L-proline [cytoplasm] | several | - | HGNC:11063 | -
Amino Acid-Polyamine-Organocation (APC) TCDB:2.A.3.8.1 | L-isoleucine [cytoplasm] + L-valine [extracellular space] <-> L-isoleucine [extracellular space] + L-valine [cytoplasm] | several | - | HGNC:11063 | -
Amino Acid-Polyamine-Organocation (APC) TCDB:2.A.3.8.1 | L-isoleucine [cytoplasm] + L-threonine [extracellular space] <-> L-isoleucine [extracellular space] + L-threonine [cytoplasm] | several | - | HGNC:11063 | -
Y+LAT2 Utilized transport | L-isoleucine [extracellular space] + sodium(1+) [extracellular space] + L-serine [cytoplasm] -> L-isoleucine [cytoplasm] + sodium(1+) [cytoplasm] + L-serine [extracellular space] | several | - | HGNC:11064 | -
Y+LAT2 Utilized transport | L-isoleucine [cytoplasm] + sodium(1+) [extracellular space] + L-serine [extracellular space] -> L-isoleucine [extracellular space] + sodium(1+) [cytoplasm] + L-serine [cytoplasm] | several | - | HGNC:11064 | -
Y+LAT2 Utilized transport | L-isoleucine [extracellular space] + L-methionine [cytoplasm] + sodium(1+) [extracellular space] -> L-isoleucine [cytoplasm] + L-methionine [extracellular space] + sodium(1+) [cytoplasm] | several | - | HGNC:11064 | -
Y+LAT2 Utilized transport | L-isoleucine [cytoplasm] + L-methionine [extracellular space] + sodium(1+) [extracellular space] -> L-isoleucine [extracellular space] + L-methionine [cytoplasm] + sodium(1+) [cytoplasm] | several | - | HGNC:11064 | -
Y+LAT2 Utilized transport | L-isoleucine [extracellular space] + sodium(1+) [extracellular space] + L-tryptophan [cytoplasm] -> L-isoleucine [cytoplasm] + sodium(1+) [cytoplasm] + L-tryptophan [extracellular space] | several | - | HGNC:11064 | -
Y+LAT2 Utilized transport | L-isoleucine [cytoplasm] + sodium(1+) [extracellular space] + L-tryptophan [extracellular space] -> L-isoleucine [extracellular space] + sodium(1+) [cytoplasm] + L-tryptophan [cytoplasm] | several | - | HGNC:11064 | -
Y+LAT2 Utilized transport | L-isoleucine [extracellular space] + sodium(1+) [extracellular space] + L-phenylalanine [cytoplasm] -> L-isoleucine [cytoplasm] + sodium(1+) [cytoplasm] + L-phenylalanine [extracellular space] | several | - | HGNC:11064 | -
Y+LAT2 Utilized transport | L-isoleucine [cytoplasm] + sodium(1+) [extracellular space] + L-phenylalanine [extracellular space] -> L-isoleucine [extracellular space] + sodium(1+) [cytoplasm] + L-phenylalanine [cytoplasm] | several | - | HGNC:11064 | -
Y+LAT2 Utilized transport | L-isoleucine [extracellular space] + sodium(1+) [extracellular space] + L-tyrosine [cytoplasm] -> L-isoleucine [cytoplasm] + sodium(1+) [cytoplasm] + L-tyrosine [extracellular space] | several | - | HGNC:11064 | -
Y+LAT2 Utilized transport | L-isoleucine [cytoplasm] + sodium(1+) [extracellular space] + L-tyrosine [extracellular space] -> L-isoleucine [extracellular space] + sodium(1+) [cytoplasm] + L-tyrosine [cytoplasm] | several | - | HGNC:11064 | -
Y+LAT2 Utilized transport | L-isoleucine [extracellular space] + sodium(1+) [extracellular space] + L-proline [cytoplasm] -> L-isoleucine [cytoplasm] + sodium(1+) [cytoplasm] + L-proline [extracellular space] | several | - | HGNC:11064 | -
Y+LAT2 Utilized transport | L-isoleucine [cytoplasm] + L-leucine [extracellular space] + sodium(1+) [extracellular space] -> L-isoleucine [extracellular space] + L-leucine [cytoplasm] + sodium(1+) [cytoplasm] | several | - | HGNC:11064 | -
Y+LAT2 Utilized transport | L-isoleucine [extracellular space] + sodium(1+) [extracellular space] + L-valine [cytoplasm] -> L-isoleucine [cytoplasm] + sodium(1+) [cytoplasm] + L-valine [extracellular space] | several | - | HGNC:11064 | -

Subsystem: Transport, extracellular